One subsystem of SRR9220002.asm1 (Gibbons-Lab/2021_microbiome_course_data), a genome-scale metabolic model of an organism or community that the file does not name: 13 reactions and 11 genes.
The model file names no subsystems; reactions are grouped by the subsystem or pathway that their identifiers have in BiGG, VMH, KEGG or MetaCyc, so a group may be only a fragment of its pathway.

- Cellobiose 6 phosphate C12H21O14P + H2O => D-Glucose 6-phosphate + D-Glucose + 2 H+ in the cytosol. 6PHBG_2, encoded by k141_21_110.
- H2O + Maltose 6'-phosphate <=> D-Glucose 6-phosphate + D-Glucose in the cytosol. Maltose 6  phosphate glucosidase (EC 3.2.1.122), encoded by k141_21_110. Rhea 20421, 20422; KEGG R00838, R06115; MetaNetX MNXR101336.
- Cellobiose + H2O <=> 2 D-Glucose in the cytosol. Beta-glucosidase (EC 3.2.1.21, 3.2.1.74), encoded by k141_15_55 or k141_15_64 or k141_21_110. KEGG R00306, R06104; MetaNetX MNXR96241.
- H2O + Sucrose 6-phosphate => Beta-D-fructose + D-Glucose 6-phosphate in the cytosol. FFSD_2, encoded by k141_15_14.
- 4 ADPglucose => 4 ADP + Glycogen 4 units linear glucan + 4 H+ in the cytosol. Glycogen synthase  ADPGlc   4 units, no gene assigned.
- Glycogen 4 units linear glucan => Branching glycogen 4 units in the cytosol. 1 4 alpha glucan branching enzyme  glyg4n   bglyg4n, encoded by k141_28_218.
- Branching glycogen 4 units => Glycogen 4 units linear glucan in the cytosol. Glycogen debranching enzyme  bglyg4n   glyg4n, encoded by k141_28_252.
- Branching glycogen 4 units + H2O => Maltotetraose in the cytosol. Isoamylase, encoded by k141_28_252.
- ATP + Maltose <=> ADP + H+ + Alpha-maltose 1-phosphate in the cytosol. RXN-12960, encoded by k141_12_6.
- 2 Alpha-maltose 1-phosphate => Glycogen 4 units linear glucan + 2 Phosphate in the cytosol. Maltosyltransferase  4 units specific, encoded by k141_16_35.
- H2O + Maltose => 2 D-Glucose in the cytosol. Alpha glucosidase (EC 3.2.1.20), encoded by k141_12_6 or k141_19_10. KEGG R00028; MetaNetX MNXR101350.
- Maltose + Phosphate => H2O + Maltose 6'-phosphate in the cytosol. MNXR86162, encoded by k141_21_75.
- Beta D Glucose 1 phosphate => D-Glucose 6-phosphate in the cytosol. PGMT_2, encoded by k141_28_505.

Subsystem: Starch and sucrose metabolism